Sulfur metabolism in an organism or community that the file does not name
Subsystem of ST32111_grampos_2022gapclosed (jeremymchacon/comets_protocols), a genome-scale metabolic model of an organism or community that the file does not name. It holds 4 reactions and 4 genes.
The model file names no subsystems; reactions are grouped by the subsystem or pathway that their identifiers have in BiGG, VMH, KEGG or MetaCyc, so a group may be only a fragment of its pathway.

- Reduced FMN + O2 + Taurine → Aminoacetaldehyde + FMN + H+ + H2O + Sulfite in the cytosol. FMNH2 dependent monooxygenase, encoded by ST2785554545.
- Aminoacetaldehyde + H2O + NAD+ → Glycine + 2 H+ + NADH in the cytosol. Aminoacetaldehyde oxidation, encoded by ST2785558861.
- H2O + Bimane conjugated mycothiol (mtb) → 1D-myo-inositol 2-deoxy-D-glucopyranoside + Acetyl-cystine-bimane in the cytosol. MSHAMID, encoded by ST2785555423.
- Acetyl-CoA + Cys-1D-myo-inositol 2-deoxy-D-glucopyranoside → CoA + Mycothiol (reduced) in the cytosol. Mycothiol synthase, encoded by ST2785556675.

Genes: ST2785558861, ST2785554545, ST2785555423, ST2785556675